workspaceTestingODEs20thAug (franciscozorrilla/Chalmers-iGEM2018): Pentose phosphate pathway
Organism: an organism or community that the file does not name
19 reactions.

reaction | equation | compartment | EC | gene rule | PMID
HMR_4304 | glucose-6-phosphate + NADP+ <-> glucono-1,5-lactone-6-phosphate + H+ + NADPH | endoplasmic reticulum | 1.1.1.49 | - | -
HMR_4623 | glucono-1,5-lactone-6-phosphate + H2O <-> 6-phospho-D-gluconate | endoplasmic reticulum | 3.1.1.31 | - | -
HMR_4473 | 6-phospho-D-gluconate + NADP+ <-> CO2 + H+ + NADPH + ribulose-5-phosphate | endoplasmic reticulum | 1.1.1.44 | - | -
HMR_4351 | ribose-5-phosphate <-> ribulose-5-phosphate | endoplasmic reticulum | 5.3.1.6 | - | -
HMR_4306 | glucose-6-phosphate + NADP+ <-> glucono-1,5-lactone-6-phosphate + H+ + NADPH | cytosol | 1.1.1.49 | - | -
HMR_4625 | glucono-1,5-lactone-6-phosphate + H2O <-> 6-phospho-D-gluconate | cytosol | 3.1.1.31 | - | -
HMR_4474 | 6-phospho-D-gluconate + NADP+ <-> CO2 + H+ + NADPH + ribulose-5-phosphate | cytosol | 1.1.1.44 | - | -
HMR_4352 | ribose-5-phosphate <-> ribulose-5-phosphate | cytosol | 5.3.1.6 | - | -
HMR_4477 | D-xylulose-5-phosphate <-> ribulose-5-phosphate | cytosol | 5.1.3.1 | - | -
HMR_4354 | ribose-1-phosphate <-> ribose-5-phosphate | cytosol | 5.4.2.2, 5.4.2.7 | - | -
HMR_4052 | ATP + ribose-5-phosphate <-> AMP + PRPP | cytosol | 2.7.6.1 | - | -
HMR_4350 | ADP + ribose-5-phosphate <-> ATP + ribose | cytosol | 2.7.1.15 | - | -
HMR_4841 | NAD+ + ribitol <-> H+ + NADH + ribose | cytosol | 1.2.1.5 | - | -
HMR_4501 | D-xylulose-5-phosphate + ribose-5-phosphate <-> GAP + sedoheptulose-7-phosphate | cytosol | 2.2.1.1 | - | -
HMR_4398 | 2-deoxy-D-ribose-5-phosphate <-> acetaldehyde + GAP | cytosol | 4.1.2.4 | - | -
HMR_4404 | D-xylulose-5-phosphate + erythrose-4-phosphate <-> fructose-6-phosphate + GAP | cytosol | 2.2.1.1 | - | -
HMR_4565 | GAP + sedoheptulose-7-phosphate <-> erythrose-4-phosphate + fructose-6-phosphate | cytosol | 2.2.1.2 | - | -
HMR_4710 | 2-deoxy-D-ribose-1-phosphate <-> 2-deoxy-D-ribose-5-phosphate | cytosol | 5.4.2.7 | - | -
HMR_8074 | ATP + deoxyribose <-> 2-deoxy-D-ribose-5-phosphate + ADP | cytosol | 2.7.1.15 | - | -